One subsystem of CC (cumbof/muODE), a genome-scale metabolic model of an organism or community that the file does not name: 5 reactions and 2 genes.

reaction | equation | compartment | EC | gene rule | PMID
ATP:nicotinamide-nucleotide adenylyltransferase | ATP + Nicotinamide ribonucleotide ⇌ PPi + NAD | cytosol | 2.7.7.18 | - | -
Nicotinate-nucleotide:pyrophosphate phosphoribosyltransferase (carboxylating) | H+ + PRPP + Quinolinate → PPi + CO2 + Nicotinate ribonucleotide | cytosol | 2.4.2.19 | CP102277_1_106 | -
ATP:nicotinamide-nucleotide adenylyltransferase | ATP + Nicotinate ribonucleotide ⇌ PPi + Deamido-NAD | cytosol | 2.7.7.18 | - | -
deamido-NAD+:ammonia ligase (AMP-forming) | ATP + NH3 + Deamido-NAD → PPi + 2 H+ + NAD + AMP | cytosol | 6.3.5.1 | CP102277_1_1048 | -
Deamido-NAD+:L-glutamine amido-ligase (AMP-forming) | H2O + ATP + L-Glutamine + Deamido-NAD → PPi + 2 H+ + NAD + AMP + L-Glutamate | cytosol | 6.3.5.1 | CP102277_1_1048 | -

Subsystem: NAD biosynthesis from 2-amino-3-carboxymuconate semialdehyde